One subsystem of 2014_05_15_model (marichards/methanococcus), a genome-scale metabolic model of an organism or community that the file does not name: 19 reactions and 17 genes.
The model file names no subsystems; reactions are grouped by the subsystem or pathway that their identifiers have in BiGG, VMH, KEGG or MetaCyc, so a group may be only a fragment of its pathway.

1. L-Aspartate:2-oxoglutarate aminotransferase, EC 2.6.1.57, 2.6.1.78
   Oxaloacetate + Pretyrosine <=> L-Aspartate + Prephenate  (cytosol)
   Genes: mmp1072 or mmp1527

2. Prephenate hydro-lyase (decarboxylating), EC 4.2.1.51, 4.2.1.91
   H + Prephenate => CO2 + H2O + Phenylpyruvate  (cytosol)
   Genes: mmp1528

3. Prephenate:NADP+ oxidoreductase(decarboxylating), EC 1.3.1.13
   NADP + Prephenate => CO2 + NADPH + p-hydroxyphenylpyruvate  (cytosol)
   Genes: mmp1514

4. Prephenate:NAD+ oxidoreductase(decarboxylating), EC 1.3.1.12
   NAD + Prephenate => CO2 + NADH + p-hydroxyphenylpyruvate  (cytosol)
   Genes: mmp1514

5. ATP:shikimate 3-phosphotransferase, EC 2.7.1.71
   ATP + Shikimate <=> ADP + 3-phosphoshikimate  (cytosol)
   Genes: mmp0320

6. Phosphoenolpyruvate:3-phosphoshikimate, EC 2.5.1.19
   Phosphoenolpyruvate + 3-phosphoshikimate <=> H + Phosphate + 5-O-1-Carboxyvinyl-3-phosphoshikimate  (cytosol)
   Genes: mmp1205

7. 5-O-(1-Carboxyvinyl)-3-phosphoshikimate phosphate-lyase, EC 4.2.3.5
   5-O-1-Carboxyvinyl-3-phosphoshikimate => H + Phosphate + Chorismate  (cytosol)
   Genes: mmp1333

8. Chorismate pyruvate-lyase (amino-accepting), EC 4.1.3.27
   NH3 + Chorismate => H + H2O + Pyruvate + Anthranilate  (cytosol)
   Genes: mmp1006 and mmp1005

9. N-(5-Phospho-D-ribosyl)anthranilate:pyrophosphate, EC 2.4.2.18
   PRPP + Anthranilate => PPi + N-5-phosphoribosyl-anthranilate  (cytosol)
   Genes: mmp1007

10. N-(5-Phospho-beta-D-ribosyl)anthranilate ketol-isomerase, EC 5.3.1.24
   N-5-phosphoribosyl-anthranilate <=> 1-2-carboxyphenylamino-1-deoxyribulose_5-phosphate  (cytosol)
   Genes: mmp1004

11. 1-(2-Carboxyphenylamino)-1-deoxy-D-ribulose-5-phosphate, EC 4.1.1.48
   H + 1-2-carboxyphenylamino-1-deoxyribulose_5-phosphate => CO2 + H2O + Indoleglycerol_phosphate  (cytosol)
   Genes: mmp1008

12. (1S,2R)-1-C-(indol-3-yl)glycerol 3-phosphate, EC 4.1.2.8, 4.2.1.20
   Indoleglycerol_phosphate <=> Glyceraldehyde3-phosphate + indol  (cytosol)
   Genes: mmp1002 and mmp1003

13. L-Serine hydro-lyase (adding indoleglycerol-phosphate), EC 4.2.1.122, 4.2.1.20
   L-Serine + indol => H2O + L-Tryptophan  (cytosol)
   Genes: mmp1002 and mmp1003

14. Chorismate pyruvate-lyase (amino-accepting), EC 4.1.3.27
   L-Glutamine + Chorismate => H + L-Glutamate + Pyruvate + Anthranilate  (cytosol)
   Genes: mmp1006 and mmp1005

15. Chorismate pyruvatemutase, EC 5.4.99.5
   Chorismate => Prephenate  (cytosol)

16. Shikimate:NADP+ 5-oxidoreductase, EC 1.1.1.25, 1.1.1.282
   NADP + Shikimate <=> H + NADPH + 3-Dehydroshikimate  (cytosol)
   Genes: mmp0936

17. Phosphoenolpyruvate:D-erythrose-4-phosphate, EC 2.5.1.54, 4.1.2.15
   H2O + Phosphoenolpyruvate + D-Erythrose4-phosphate => H + DAHP + Phosphate  (cytosol)
   Genes: mmp1528

18. 2-Dehydro-3-deoxy-D-arabino-heptonate 7-phosphate phosphate-lyase, EC 4.2.3.4
   DAHP => H + 5-Dehydroquinate + Phosphate  (cytosol)
   Genes: mmp0006

19. 3-Dehydroquinate hydro-lyase, EC 4.2.1.10
   5-Dehydroquinate => H2O + 3-Dehydroshikimate  (cytosol)
   Genes: mmp1394

Subsystem: Phenylalanine, tyrosine and tryptophan biosynthesis